One subsystem of blankName (saracardoso/Metabolic_Models), a genome-scale metabolic model of Homo sapiens: 67 reactions and 17 genes.

reaction | equation | compartment | EC | gene rule | PMID
MAR00156 | AMP + butyryl-CoA + PPi <=> ATP + butyrate + CoA | cytosol | 6.2.1.2 | ACSM3 or ACSM2B or ACSM1 or ACSM5 or ACSM2A or ACSM4 | -
MAR00165 | AMP + pentanoyl-CoA + PPi <=> ATP + CoA + valeric acid | cytosol | 6.2.1.2 | ACSM3 or ACSM2B or ACSM1 or ACSM5 or ACSM2A or ACSM4 | -
MAR00168 | AMP + hexanoyl-CoA + PPi <=> ATP + CoA + hexanoic acid | cytosol | 6.2.1.2 | ACSM3 or ACSM2B or ACSM1 or ACSM5 or ACSM2A or ACSM4 | -
MAR00171 | AMP + heptanoyl-CoA + PPi => ATP + CoA + heptylic acid | cytosol | 6.2.1.2 | ACSM3 or ACSM2B or ACSM1 or ACSM5 or ACSM2A or ACSM4 | - Closed in the default model.
MAR00174 | AMP + octanoyl-CoA + PPi <=> ATP + CoA + octanoic acid | cytosol | 6.2.1.2 | ACSM3 or ACSM2B or ACSM1 or ACSM5 or ACSM2A or ACSM4 | -
MAR00177 | AMP + nonanoyl-CoA + PPi => ATP + CoA + nonanoic acid | cytosol | 6.2.1.2 | ACSM3 or ACSM2B or ACSM1 or ACSM5 or ACSM2A or ACSM4 | - Closed in the default model.
MAR00180 | AMP + decanoyl-CoA + PPi <=> ATP + CoA + decanoic acid | cytosol | 6.2.1.2 | ACSM3 or ACSM2B or ACSM1 or ACSM5 or ACSM2A or ACSM4 | -
MAR00184 | AMP + PPi + undecanoyl-CoA => ATP + CoA + undecylic acid | cytosol | 6.2.1.2 | ACSM3 or ACSM2B or ACSM1 or ACSM5 or ACSM2A or ACSM4 | - Closed in the default model.
MAR00188 | AMP + lauroyl-CoA + PPi => ATP + CoA + lauric acid | cytosol | 6.2.1.3 | ACSL4 or ACSBG1 or ACSL3 or ACSBG2 or SLC27A2 or ACSL1 or ACSL6 or ACSL5 or MEIKIN | - Closed in the default model.
MAR00192 | AMP + PPi + tridecanoyl-CoA <=> ATP + CoA + tridecylic acid | cytosol | 6.2.1.3 | ACSL4 or ACSBG1 or ACSL3 or ACSBG2 or SLC27A2 or ACSL1 or ACSL6 or ACSL5 or MEIKIN | -
MAR00196 | AMP + myristoyl-CoA + PPi <=> ATP + CoA + myristic acid | cytosol | 6.2.1.3 | ACSL4 or ACSBG1 or ACSL3 or ACSBG2 or SLC27A2 or ACSL1 or ACSL6 or ACSL5 or MEIKIN | -
MAR00200 | (9E)-tetradecenoic acid + ATP + CoA => (9E)-tetradecenoyl-CoA + AMP + PPi | cytosol | 6.2.1.3 | ACSL4 or ACSBG1 or ACSL3 or ACSBG2 or SLC27A2 or ACSL1 or ACSL6 or ACSL5 or MEIKIN | - Closed in the default model.
MAR00204 | (7Z)-tetradecenoic acid + ATP + CoA <=> (7Z)-tetradecenoyl-CoA + AMP + PPi | cytosol | 6.2.1.3 | ACSL4 or ACSBG1 or ACSL3 or ACSBG2 or SLC27A2 or ACSL1 or ACSL6 or ACSL5 or MEIKIN | -
MAR00209 | 5-tetradecenoyl-CoA + AMP + PPi <=> ATP + CoA + physeteric acid | cytosol | 6.2.1.3 | ACSL4 or ACSBG1 or ACSL3 or ACSBG2 or SLC27A2 or ACSL1 or ACSL6 or ACSL5 or MEIKIN | -
MAR00213 | AMP + pentadecanoyl-CoA + PPi <=> ATP + CoA + pentadecylic acid | cytosol | 6.2.1.3 | ACSL4 or ACSBG1 or ACSL3 or ACSBG2 or SLC27A2 or ACSL1 or ACSL6 or ACSL5 or MEIKIN | -
MAR00217 | AMP + palmitoyl-CoA + PPi => ATP + CoA + palmitate | cytosol | 6.2.1.3 | ACSL4 or ACSBG1 or ACSL3 or ACSBG2 or SLC27A2 or ACSL1 or ACSL6 or ACSL5 or MEIKIN | 8584017, 10548543, 17379924, 17681178, 10548543 Closed in the default model.
MAR00226 | AMP + palmitoleoyl-CoA + PPi => ATP + CoA + palmitolate | cytosol | 6.2.1.3 | ACSL4 or ACSBG1 or ACSL3 or ACSBG2 or SLC27A2 or ACSL1 or ACSL6 or ACSL5 or MEIKIN | 8584017, 9784915, 10479480 Closed in the default model.
MAR00233 | 7-hexadecenoyl-CoA + AMP + PPi => 7-palmitoleic acid + ATP + CoA | cytosol | 6.2.1.3 | ACSL4 or ACSBG1 or ACSL3 or ACSBG2 or SLC27A2 or ACSL1 or ACSL6 or ACSL5 or MEIKIN | - Closed in the default model.
MAR00237 | AMP + heptadecanoyl-CoA + PPi <=> ATP + CoA + margaric acid | cytosol | 6.2.1.3 | ACSL4 or ACSBG1 or ACSL3 or ACSBG2 or SLC27A2 or ACSL1 or ACSL6 or ACSL5 or MEIKIN | -
MAR00241 | (10Z)-heptadecenoic acid + ATP + CoA <=> (10Z)-heptadecenoyl-CoA + AMP + PPi | cytosol | 6.2.1.3 | ACSL4 or ACSBG1 or ACSL3 or ACSBG2 or SLC27A2 or ACSL1 or ACSL6 or ACSL5 or MEIKIN | -
MAR00245 | 9-heptadecenoyl-CoA + AMP + PPi <=> 9-heptadecylenic acid + ATP + CoA | cytosol | 6.2.1.3 | ACSL4 or ACSBG1 or ACSL3 or ACSBG2 or SLC27A2 or ACSL1 or ACSL6 or ACSL5 or MEIKIN | -
MAR00249 | AMP + PPi + stearoyl-CoA <=> ATP + CoA + stearate | cytosol | 6.2.1.3 | ACSL4 or ACSBG1 or ACOT2 or ACSL3 or ACSBG2 or SLC27A2 or ACSL1 or ACSL6 or ACOT4 or ACSL5 or MEIKIN | 8584017
MAR00255 | (13Z)-octadecenoic acid + ATP + CoA => (13Z)-octadecenoyl-CoA + AMP + PPi | cytosol | 6.2.1.3 | ACSL4 or ACSBG1 or ACSL3 or ACSBG2 or SLC27A2 or ACSL1 or ACSL6 or ACSL5 or MEIKIN | - Closed in the default model.
MAR00271 | (13Z)-octadecenoyl-CoA + AMP + PPi => (7Z)-octadecenoic acid + ATP + CoA | cytosol | 6.2.1.3 | ACSL4 or ACSBG1 or ACSL3 or ACSBG2 or SLC27A2 or ACSL1 or ACSL6 or ACSL5 or MEIKIN | - Closed in the default model.
MAR00259 | AMP + cis-vaccenoyl-CoA + PPi <=> ATP + cis-vaccenic acid + CoA | cytosol | 6.2.1.3 | ACSL4 or ACSBG1 or ACSL3 or ACSBG2 or SLC27A2 or ACSL1 or ACSL6 or ACSL5 or MEIKIN | -
MAR00263 | ATP + CoA + oleate => AMP + oleoyl-CoA + PPi | cytosol | 6.2.1.3 | ACSL4 or ACSBG1 or ACSL3 or ACSBG2 or SLC27A2 or ACSL1 or ACSL6 or ACSL5 or MEIKIN | 8584017 Closed in the default model.
MAR00267 | (9E)-octadecenoyl-CoA + AMP + PPi => ATP + CoA + elaidate | cytosol | 6.2.1.3 | ACSL4 or ACSBG1 or ACSL3 or ACSBG2 or SLC27A2 or ACSL1 or ACSL6 or ACSL5 or MEIKIN | - Closed in the default model.
MAR00275 | (6Z,9Z)-octadecadienoic acid + ATP + CoA <=> (6Z,9Z)-octadecadienoyl-CoA + AMP + PPi | cytosol | 6.2.1.3 | ACSL4 or ACSBG1 or ACSL3 or ACSBG2 or SLC27A2 or ACSL1 or ACSL6 or ACSL5 or MEIKIN | -
MAR00279 | AMP + nonadecanoyl-CoA + PPi <=> ATP + CoA + nonadecylic acid | cytosol | 6.2.1.3 | ACSL4 or ACSBG1 or ACSL3 or ACSBG2 or SLC27A2 or ACSL1 or ACSL6 or ACSL5 or MEIKIN | -
MAR00283 | AMP + eicosanoyl-CoA + PPi => ATP + CoA + eicosanoate | cytosol | 6.2.1.3 | ACSL4 or ACSBG1 or ACSL3 or ACSBG2 or SLC27A2 or ACSL1 or ACSL6 or ACSL5 or MEIKIN | - Closed in the default model.
MAR00289 | (13Z)-eicosenoic acid + ATP + CoA <=> (13Z)-eicosenoyl-CoA + AMP + PPi | cytosol | 6.2.1.3 | ACSL4 or ACSBG1 or ACSL3 or ACSBG2 or SLC27A2 or ACSL1 or ACSL6 or ACSL5 or MEIKIN | -
MAR00293 | (11Z)-eicosenoyl-CoA + AMP + PPi <=> ATP + cis-gondoic acid + CoA | cytosol | 6.2.1.3 | ACSL4 or ACSBG1 or ACSL3 or ACSBG2 or SLC27A2 or ACSL1 or ACSL6 or ACSL5 or MEIKIN | -
MAR00297 | 9-eicosenoic acid + ATP + CoA <=> 9-eicosenoyl-CoA + AMP + PPi | cytosol | 6.2.1.3 | ACSL4 or ACSBG1 or ACSL3 or ACSBG2 or SLC27A2 or ACSL1 or ACSL6 or ACSL5 or MEIKIN | -
MAR00301 | (8Z,11Z)-eicosadienoyl-CoA + AMP + PPi <=> 8,11-eicosadienoic acid + ATP + CoA | cytosol | 6.2.1.3 | ACSL4 or ACSBG1 or ACSL3 or ACSBG2 or SLC27A2 or ACSL1 or ACSL6 or ACSL5 or MEIKIN | -
MAR00305 | (5Z,8Z,11Z)-eicosatrienoyl-CoA + AMP + PPi <=> ATP + CoA + mead acid | cytosol | 6.2.1.3 | ACSL4 or ACSBG1 or ACSL3 or ACSBG2 or SLC27A2 or ACSL1 or ACSL6 or ACSL5 or MEIKIN | -
MAR00309 | AMP + heneicosanoyl-CoA + PPi <=> ATP + CoA + henicosanoic acid | cytosol | 6.2.1.3 | ACSL4 or ACSBG1 or ACSL3 or ACSBG2 or SLC27A2 or ACSL1 or ACSL6 or ACSL5 or MEIKIN | -
MAR00313 | AMP + docosanoyl-CoA + PPi <=> ATP + behenic acid + CoA | cytosol | 6.2.1.3 | ACSL4 or ACSBG1 or ACSL3 or ACSBG2 or SLC27A2 or ACSL1 or ACSL6 or ACSL5 or MEIKIN | -
MAR00319 | (13Z)-docosenoyl-CoA + AMP + PPi <=> ATP + cis-erucic acid + CoA | cytosol | 6.2.1.3 | ACSL4 or ACSBG1 or ACSL3 or ACSBG2 or SLC27A2 or ACSL1 or ACSL6 or ACSL5 or MEIKIN | -
MAR00323 | (11Z)-docosenoyl-CoA + AMP + PPi <=> ATP + cis-cetoleic acid + CoA | cytosol | 6.2.1.3 | ACSL4 or ACSBG1 or ACSL3 or ACSBG2 or SLC27A2 or ACSL1 or ACSL6 or ACSL5 or MEIKIN | -
MAR00327 | AMP + PPi + tricosanoyl-CoA => ATP + CoA + tricosanoic acid | cytosol | 6.2.1.3 | ACSL4 or ACSBG1 or ACSL3 or ACSBG2 or SLC27A2 or ACSL1 or ACSL6 or ACSL5 or MEIKIN | - Closed in the default model.
MAR00331 | AMP + PPi + tetracosanoyl-CoA <=> ATP + CoA + lignocerate | cytosol | 6.2.1.3 | ACSL4 or ACSBG1 or ACSL3 or ACSBG2 or SLC27A2 or ACSL1 or ACSL6 or ACSL5 or MEIKIN | -
MAR00337 | (15Z)-tetracosenoyl-CoA + AMP + PPi <=> ATP + CoA + nervonic acid | cytosol | 6.2.1.3 | ACSL4 or ACSBG1 or ACSL3 or ACSBG2 or SLC27A2 or ACSL1 or ACSL6 or ACSL5 or MEIKIN | -
MAR00341 | AMP + hexacosanoyl-CoA + PPi <=> ATP + cerotic acid + CoA | cytosol | 6.2.1.3 | ACSL4 or ACSBG1 or ACSL3 or ACSBG2 or SLC27A2 or ACSL1 or ACSL6 or ACSL5 or MEIKIN | -
MAR00345 | AMP + hexacosenoyl-CoA + PPi <=> ATP + CoA + ximenic acid | cytosol | 6.2.1.3 | ACSL4 or ACSBG1 or ACSL3 or ACSBG2 or SLC27A2 or ACSL1 or ACSL6 or ACSL5 or MEIKIN | -
MAR00349 | AMP + linolenoyl-CoA + PPi <=> ATP + CoA + linolenate | cytosol | 6.2.1.3 | ACSL4 or ACSBG1 or ACSL3 or ACSBG2 or SLC27A2 or ACSL1 or ACSL6 or ACSL5 or MEIKIN | -
MAR00353 | (6Z,9Z,12Z,15Z)-octadecatetraenoyl-CoA + AMP + PPi <=> ATP + CoA + stearidonic acid | cytosol | 6.2.1.3 | ACSL4 or ACSBG1 or ACSL3 or ACSBG2 or SLC27A2 or ACSL1 or ACSL6 or ACSL5 or MEIKIN | -
MAR00357 | (8Z,11Z,14Z,17Z)-eicosatetraenoyl-CoA + AMP + PPi <=> ATP + CoA + omega-3-arachidonic acid | cytosol | 6.2.1.3 | ACSL4 or ACSBG1 or ACSL3 or ACSBG2 or SLC27A2 or ACSL1 or ACSL6 or ACSL5 or MEIKIN | -
MAR00361 | (5Z,8Z,11Z,14Z,17Z)-eicosapentaenoyl-CoA + AMP + PPi <=> ATP + CoA + EPA | cytosol | 6.2.1.3 | ACSL4 or ACSBG1 or ACSL3 or ACSBG2 or SLC27A2 or ACSL1 or ACSL6 or ACSL5 or MEIKIN | 10479480, 9784915, 10479480, 9784915
MAR00365 | (7Z,10Z,13Z,16Z,19Z)-docosapentaenoyl-CoA + AMP + PPi <=> ATP + CoA + DPA | cytosol | 6.2.1.3 | ACSL4 or ACSBG1 or ACSL3 or ACSBG2 or SLC27A2 or ACSL1 or ACSL6 or ACSL5 or MEIKIN | -
MAR00369 | (9Z,12Z,15Z,18Z,21Z)-TPA + ATP + CoA <=> (9Z,12Z,15Z,18Z,21Z)-tetracosapentaenoyl-CoA + AMP + PPi | cytosol | 6.2.1.3 | ACSL4 or ACSBG1 or ACSL3 or ACSBG2 or SLC27A2 or ACSL1 or ACSL6 or ACSL5 or MEIKIN | -
MAR00373 | (6Z,9Z,12Z,15Z,18Z,21Z)-THA + ATP + CoA <=> (6Z,9Z,12Z,15Z,18Z,21Z)-tetracosahexaenoyl-CoA + AMP + PPi | cytosol | 6.2.1.3 | ACSL4 or ACSBG1 or ACSL3 or ACSBG2 or SLC27A2 or ACSL1 or ACSL6 or ACSL5 or MEIKIN | 9784915, 9784915
MAR00377 | (4Z,7Z,10Z,13Z,16Z,19Z)-docosahexaenoyl-CoA + AMP + PPi <=> ATP + CoA + DHA | cytosol | 6.2.1.3 | ACSL4 or ACSBG1 or ACSL3 or ACSBG2 or SLC27A2 or ACSL1 or ACSL6 or ACSL5 or MEIKIN | -
MAR00381 | (11Z,14Z,17Z)-eicosatrienoic acid + ATP + CoA <=> (11Z,14Z,17Z)-eicosatrienoyl-CoA + AMP + PPi | cytosol | 6.2.1.3 | ACSL4 or ACSBG1 or ACSL3 or ACSBG2 or SLC27A2 or ACSL1 or ACSL6 or ACSL5 or MEIKIN | -
MAR00385 | 13,16,19-docosatrienoic acid + ATP + CoA <=> 13,16,19-docosatrienoyl-CoA + AMP + PPi | cytosol | 6.2.1.3 | ACSL4 or ACSBG1 or ACSL3 or ACSBG2 or SLC27A2 or ACSL1 or ACSL6 or ACSL5 or MEIKIN | -
MAR00389 | 10,13,16,19-docosatetraenoic acid + ATP + CoA <=> 10,13,16,19-docosatetraenoyl-CoA + AMP + PPi | cytosol | 6.2.1.3 | ACSL4 or ACSBG1 or ACSL3 or ACSBG2 or SLC27A2 or ACSL1 or ACSL6 or ACSL5 or MEIKIN | -
MAR00393 | 12,15,18,21-tetracosatetraenoic acid + ATP + CoA => 12,15,18,21-tetracosatetraenoyl-CoA + AMP + PPi | cytosol | 6.2.1.3 | ACSL4 or ACSBG1 or ACSL3 or ACSBG2 or SLC27A2 or ACSL1 or ACSL6 or ACSL5 or MEIKIN | - Closed in the default model.
MAR00397 | AMP + linoleoyl-CoA + PPi <=> ATP + CoA + linoleate | cytosol | 6.2.1.3 | ACSL4 or ACSBG1 or ACSL3 or ACSBG2 or SLC27A2 or ACSL1 or ACSL6 or ACSL5 or MEIKIN | 8584017
MAR00401 | AMP + gamma-linolenoyl-CoA + PPi <=> ATP + CoA + gamma-linolenate | cytosol | 6.2.1.3 | ACSL4 or ACSBG1 or ACSL3 or ACSBG2 or SLC27A2 or ACSL1 or ACSL6 or ACSL5 or MEIKIN | 8584017
MAR00405 | AMP + dihomo-gamma-linolenoyl-CoA + PPi <=> ATP + CoA + dihomo-gamma-linolenate | cytosol | 6.2.1.3 | ACSL4 or ACSBG1 or ACSL3 or ACSBG2 or SLC27A2 or ACSL1 or ACSL6 or ACSL5 or MEIKIN | -
MAR00409 | AMP + arachidonyl-CoA + PPi <=> arachidonate + ATP + CoA | cytosol | 6.2.1.3 | ACSL4 or ACSBG1 or ACSL3 or ACSBG2 or SLC27A2 or ACSL1 or ACSL6 or ACSL5 or MEIKIN | 8584017, 12525535, 11889465
MAR00413 | (7Z,10Z,13Z,16Z)-docosatetraenoyl-CoA + AMP + PPi <=> adrenic acid + ATP + CoA | cytosol | 6.2.1.3 | ACSL4 or ACSBG1 or ACSL3 or ACSBG2 or SLC27A2 or ACSL1 or ACSL6 or ACSL5 or MEIKIN | -
MAR00417 | (9Z,12Z,15Z,18Z)-TTA + ATP + CoA <=> (9Z,12Z,15Z,18Z)-tetracosatetraenoyl-CoA + AMP + PPi | cytosol | 6.2.1.3 | ACSL4 or ACSBG1 or ACSL3 or ACSBG2 or SLC27A2 or ACSL1 or ACSL6 or ACSL5 or MEIKIN | -
MAR00421 | (6Z,9Z,12Z,15Z,18Z)-TPA + ATP + CoA <=> (6Z,9Z,12Z,15Z,18Z)-tetracosapentaenoyl-CoA + AMP + PPi | cytosol | 6.2.1.3 | ACSL4 or ACSBG1 or ACSL3 or ACSBG2 or SLC27A2 or ACSL1 or ACSL6 or ACSL5 or MEIKIN | 10479480, 9784915, 10479480, 9784915
MAR00425 | (4Z,7Z,10Z,13Z,16Z)-DPA + ATP + CoA <=> (4Z,7Z,10Z,13Z,16Z)-docosapentaenoyl-CoA + AMP + PPi | cytosol | 6.2.1.3 | ACSL4 or ACSBG1 or ACSL3 or ACSBG2 or SLC27A2 or ACSL1 or ACSL6 or ACSL5 or MEIKIN | -
MAR00429 | (11Z,14Z)-eicosadienoic acid + ATP + CoA <=> (11Z,14Z)-eicosadienoyl-CoA + AMP + PPi | cytosol | 6.2.1.3 | ACSL4 or ACSBG1 or ACSL3 or ACSBG2 or SLC27A2 or ACSL1 or ACSL6 or ACSL5 or MEIKIN | -
MAR00433 | (13Z,16Z)-docosadienoic acid + ATP + CoA <=> (13Z,16Z)-docosadienoyl-CoA + AMP + PPi | cytosol | 6.2.1.3 | ACSL4 or ACSBG1 or ACSL3 or ACSBG2 or SLC27A2 or ACSL1 or ACSL6 or ACSL5 or MEIKIN | -
MAR00437 | 10,13,16-docosatrienoyl-CoA + AMP + PPi <=> 10,13,16-docosatriynoic acid + ATP + CoA | cytosol | 6.2.1.3 | ACSL4 or ACSBG1 or ACSL3 or ACSBG2 or SLC27A2 or ACSL1 or ACSL6 or ACSL5 or MEIKIN | -

Genes: ACSM3, ACSM2B, ACSM1, ACSM5, ACSM2A, ACSM4, ACSL4, ACSBG1, ACSL3, ACSBG2, SLC27A2, ACSL1, ACSL6, ACSL5, MEIKIN, ACOT2, ACOT4

Subsystem: Fatty acid activation (cytosolic)